KBase model GCF_001922025.1: Glycerolipid metabolism
Organism: Lentilactobacillus parabuchneri
4 reactions and 9 genes.
The model file names no subsystems; reactions are grouped by the subsystem or pathway that their identifiers have in BiGG, VMH, KEGG or MetaCyc, so a group may be only a fragment of its pathway.

reaction | equation | compartment | EC | gene rule | PMID
glycerol:NAD+ 2-oxidoreductase | NAD + Glycerol <-> NADH + H+ + Glycerone | cytosol | 1.1.1.6 | FAM21731_RS07755 | -
ATP:glycerol 3-phosphotransferase | ATP + Glycerol <-> ADP + H+ + Glycerol-3-phosphate | cytosol | 2.7.1.30 | FAM21731_RS11550 and FAM21731_RS02155 | -
Glycerol:NAD+ oxidoreductase | NAD + Glycerol <-> NADH + H+ + D-Glyceraldehyde | cytosol | 1.1.1.-, 1.1.1.1, 1.1.1.21 | FAM21731_RS10920 and FAM21731_RS09870 and FAM21731_RS06020 and FAM21731_RS07830 and FAM21731_RS00410 | -
propane-1,3-diol:NAD+ 1-oxidoreductase | NAD + 1,3-Propanediol <-> NADH + H+ + 3-Hydroxypropanal | cytosol | 1.1.1.202 | FAM21731_RS01385 | -